Biosynthesis of nucleotide sugars - Kingella kingae
KEGG pathway kki01250
Organism: Kingella kingae (Prokaryotes > Bacteria > Betaproteobacteria > Kingella)
Projected from a reference pathway through KEGG orthologs, so not all of it need apply to this organism.
Only part of this genome's gene assignments is listed here.
Class: Pathway map

UDP-MurNAc biosynthesis, Fru-6P => UDP-MurNAc (module M00995, complete in this genome)
(1) D-Fructose 6-phosphate => D-Glucosamine 6-phosphate. L-Glutamine + D-Fructose 6-phosphate <=> L-Glutamate + D-Glucosamine 6-phosphate (R00768, EC 2.6.1.16). Catalysed by glutamine---fructose-6-phosphate transaminase (isomerizing): glmS (KKKWG1_0439).
(2) D-Glucosamine 6-phosphate => alpha-D-Glucosamine 1-phosphate. alpha-D-Glucosamine 1-phosphate <=> D-Glucosamine 6-phosphate (R02060, EC 5.4.2.10). Catalysed by phosphoglucosamine mutase: glmM (KKKWG1_1265).
(3) alpha-D-Glucosamine 1-phosphate => N-Acetyl-alpha-D-glucosamine 1-phosphate. Acetyl-CoA + alpha-D-Glucosamine 1-phosphate <=> CoA + N-Acetyl-alpha-D-glucosamine 1-phosphate (R05332, EC 2.3.1.157). Catalysed by bifunctional UDP-N-acetylglucosamine pyrophosphorylase / glucosamine-1-phosphate N-acetyltransferase: glmU (KKKWG1_0348).
(4) N-Acetyl-alpha-D-glucosamine 1-phosphate => UDP-N-acetyl-alpha-D-glucosamine. UTP + N-Acetyl-alpha-D-glucosamine 1-phosphate <=> Diphosphate + UDP-N-acetyl-alpha-D-glucosamine (R00416, EC 2.7.7.23). Catalysed by bifunctional UDP-N-acetylglucosamine pyrophosphorylase / glucosamine-1-phosphate N-acetyltransferase: glmU.
(5) UDP-N-acetyl-alpha-D-glucosamine => UDP-N-acetyl-3-(1-carboxyvinyl)-D-glucosamine. Phosphoenolpyruvate + UDP-N-acetyl-alpha-D-glucosamine <=> UDP-N-acetyl-3-(1-carboxyvinyl)-D-glucosamine + Orthophosphate (R00660, EC 2.5.1.7). Catalysed by UDP-N-acetylglucosamine 1-carboxyvinyltransferase: murA (KKKWG1_0151).
(6) UDP-N-acetyl-3-(1-carboxyvinyl)-D-glucosamine => UDP-N-acetylmuramate. UDP-N-acetylmuramate + NAD+ <=> UDP-N-acetyl-3-(1-carboxyvinyl)-D-glucosamine + NADH + H+ (R03191, EC 1.3.1.98). Catalysed by UDP-N-acetylmuramate dehydrogenase: murB (KKKWG1_0454). Alternatively: UDP-N-acetylmuramate + NADP+ <=> UDP-N-acetyl-3-(1-carboxyvinyl)-D-glucosamine + NADPH + H+ (R03192, EC 1.3.1.98). Catalysed by UDP-N-acetylmuramate dehydrogenase: murB.

ADP-LDmanHep biosynthesis, sedoheptulose-7P => ADP-LDmanHep (module M00064, complete in this genome)
(1) Sedoheptulose 7-phosphate <=> D-glycero-beta-D-manno-Heptose 7-phosphate (R05645, EC 5.3.1.28). Catalysed by D-sedoheptulose 7-phosphate isomerase: yraO (KKKWG1_1531).
(2) D-glycero-beta-D-manno-Heptose 7-phosphate => D-glycero-beta-D-manno-Heptose 1,7-bisphosphate. ATP + D-glycero-beta-D-manno-Heptose 7-phosphate <=> ADP + D-glycero-beta-D-manno-Heptose 1,7-bisphosphate (R05646, EC 2.7.1.167). Catalysed by D-glycero-beta-D-manno-heptose-7-phosphate kinase: hldE (KKKWG1_0140).
(3) D-glycero-beta-D-manno-Heptose 1,7-bisphosphate => D-glycero-beta-D-manno-Heptose 1-phosphate. D-glycero-beta-D-manno-Heptose 1,7-bisphosphate + H2O <=> D-glycero-beta-D-manno-Heptose 1-phosphate + Orthophosphate (R05647, EC 3.1.3.82). Catalysed by D-glycero-D-manno-heptose 1,7-bisphosphate phosphatase: gmhB (KKKWG1_1491).
(4) D-glycero-beta-D-manno-Heptose 1-phosphate => ADP-D-glycero-beta-D-manno-heptose. ATP + D-glycero-beta-D-manno-Heptose 1-phosphate <=> Diphosphate + ADP-D-glycero-beta-D-manno-heptose (R05644, EC 2.7.7.70). Catalysed by D-glycero-beta-D-manno-heptose 1-phosphate adenylyltransferase: KKKWG1_2112.
(5) ADP-D-glycero-beta-D-manno-heptose <=> ADP-L-glycero-beta-D-manno-heptose (R05176, EC 5.1.3.20). Catalysed by ADP-L-glycero-D-manno-heptose 6-epimerase: waaD (KKKWG1_0138).

CMP-KDO biosynthesis, ribulose-5P => CMP-KDO (module M00063, complete in this genome)
(1) D-Ribulose 5-phosphate => D-Arabinose 5-phosphate. D-Arabinose 5-phosphate <=> D-Ribulose 5-phosphate (R01530, EC 5.3.1.13). Catalysed by arabinose-5-phosphate isomerase: kdsD (KKKWG1_1465), kdsD (KKKWG1_1667).
(2) D-Arabinose 5-phosphate => 3-Deoxy-D-manno-octulosonate 8-phosphate. 3-Deoxy-D-manno-octulosonate 8-phosphate + Orthophosphate <=> Phosphoenolpyruvate + D-Arabinose 5-phosphate + H2O (R03254, EC 2.5.1.55). Catalysed by 2-dehydro-3-deoxyphosphooctonate aldolase (KDO 8-P synthase): kdsA (KKKWG1_1466).
(3) 3-Deoxy-D-manno-octulosonate 8-phosphate => 3-Deoxy-D-manno-octulosonate. 3-Deoxy-D-manno-octulosonate 8-phosphate + H2O <=> 3-Deoxy-D-manno-octulosonate + Orthophosphate (R03350, EC 3.1.3.45). Catalysed by 3-deoxy-D-manno-octulosonate 8-phosphate phosphatase (KDO 8-P phosphatase): kdsC (KKKWG1_0730).
(4) 3-Deoxy-D-manno-octulosonate => CMP-3-deoxy-D-manno-octulosonate. CTP + 3-Deoxy-D-manno-octulosonate <=> Diphosphate + CMP-3-deoxy-D-manno-octulosonate (R03351, EC 2.7.7.38). Catalysed by 3-deoxy-manno-octulosonate cytidylyltransferase (CMP-KDO synthetase): kdsB (KKKWG1_0732).

dTDP-L-Rha biosynthesis, Glc-1P => dTDP-L-Rha (module M00793, complete in this genome)
(1) D-Glucose 1-phosphate => dTDP-glucose. dTTP + D-Glucose 1-phosphate <=> Diphosphate + dTDP-glucose (R02328, EC 2.7.7.24). Catalysed by glucose-1-phosphate thymidylyltransferase: rmlA (KKKWG1_1236).
(2) dTDP-glucose => dTDP-4-oxo-6-deoxy-D-glucose. dTDP-glucose <=> dTDP-4-oxo-6-deoxy-D-glucose + H2O (R06513, EC 4.2.1.46). Catalysed by dTDP-glucose 4,6-dehydratase: rmlB (KKKWG1_1131).
(3) dTDP-4-oxo-6-deoxy-D-glucose <=> dTDP-4-dehydro-beta-L-rhamnose (R06514, EC 5.1.3.13). Catalysed by dTDP-4-dehydrorhamnose 3,5-epimerase: rmlC (KKKWG1_1237).
(4) dTDP-4-dehydro-beta-L-rhamnose => dTDP-L-rhamnose. dTDP-L-rhamnose + NADP+ <=> dTDP-4-dehydro-beta-L-rhamnose + NADPH + H+ (R02777, EC 1.1.1.133). Catalysed by dTDP-4-dehydrorhamnose reductase: rfbD (KKKWG1_0890), rmlD (KKKWG1_1235).

UDP-MurNAc biosynthesis, anhMurNAc => UDP-MurNAc (module M00996, complete in this genome)
(1) 1,6-Anhydro-N-acetyl-beta-muramate => N-Acetylmuramic acid 6-phosphate. ATP + 1,6-Anhydro-N-acetyl-beta-muramate + H2O <=> ADP + N-Acetylmuramic acid 6-phosphate (R12755, EC 2.7.1.170). Catalysed by anhydro-N-acetylmuramic acid kinase: anmK (KKKWG1_1079).
(2) N-Acetylmuramic acid 6-phosphate => N-Acetylmuramate. N-Acetylmuramic acid 6-phosphate + H2O <=> N-Acetylmuramate + Orthophosphate (R11785, EC 3.1.3.105). Catalysed by N-acetyl-D-muramate 6-phosphate phosphatase: KKKWG1_1841.
(3) N-Acetylmuramate => N-Acetylmuramic acid alpha-1-phosphate. N-Acetylmuramate + ATP <=> N-Acetylmuramic acid alpha-1-phosphate + ADP (R11024, EC 2.7.1.221). Catalysed by N-acetylmuramate 1-kinase: KKKWG1_0041.
(4) N-Acetylmuramic acid alpha-1-phosphate => UDP-N-acetylmuramate. N-Acetylmuramic acid alpha-1-phosphate + UTP <=> UDP-N-acetylmuramate + Diphosphate (R11025, EC 2.7.7.99). Catalysed by N-acetyl-alpha-D-muramate 1-phosphate uridylyltransferase: KKKWG1_0551.

UDP-Galf biosynthesis, UDP-Glc => UDP-Galf (module M01004, complete in this genome)
(1) UDP-glucose <=> UDP-alpha-D-galactose (R00291, EC 5.1.3.2). Catalysed by UDP-glucose 4-epimerase: galE (KKKWG1_0827).
(2) UDP-alpha-D-galactose <=> UDP-alpha-D-galactofuranose (R00505, EC 5.4.99.9). Catalysed by UDP-galactopyranose mutase: rfbD (KKKWG1_1486).

CMP-Pse5Ac7Ac biosynthesis, UDP-GlcNAc => CMP-Pse5Ac7Ac (module M01007, partly present)
(1) UDP-N-acetyl-alpha-D-glucosamine => UDP-2-acetamido-2,6-dideoxy-beta-L-arabino-hexos-4-ulose. UDP-N-acetyl-alpha-D-glucosamine <=> UDP-2-acetamido-2,6-dideoxy-beta-L-arabino-hexos-4-ulose + H2O (R09697, EC 4.2.1.115). Catalysed by UDP-N-acetylglucosamine 4,6-dehydratase: pseB (KKKWG1_0889).
(2) UDP-2-acetamido-2,6-dideoxy-beta-L-arabino-hexos-4-ulose => UDP-4-amino-4,6-dideoxy-N-acetyl-beta-L-altrosamine. Reaction R09825.
(3) UDP-4-amino-4,6-dideoxy-N-acetyl-beta-L-altrosamine => UDP-2,4-bis(acetamido)-2,4,6-trideoxy-beta-L-altropyranose. Reaction R09842.
(4) UDP-2,4-bis(acetamido)-2,4,6-trideoxy-beta-L-altropyranose => 2,4-Bis(acetamido)-2,4,6-trideoxy-beta-L-altropyranose. UDP-2,4-bis(acetamido)-2,4,6-trideoxy-beta-L-altropyranose + H2O <=> 2,4-Bis(acetamido)-2,4,6-trideoxy-beta-L-altropyranose + UDP (R09834, EC 3.6.1.57). Catalysed by UDP-2,4-diacetamido-2,4,6-trideoxy-beta-L-altropyranose hydrolase: KKKWG1_1880.
(5) 2,4-Bis(acetamido)-2,4,6-trideoxy-beta-L-altropyranose => Pseudaminic acid. Reaction R09841.
(6) Pseudaminic acid => CMP-pseudaminic acid. Pseudaminic acid + CTP <=> CMP-pseudaminic acid + Diphosphate (R09843, EC 2.7.7.81). Catalysed by pseudaminic acid cytidylyltransferase: pseF (KKKWG1_1882).

UDP-Glc biosynthesis, Glc => UDP-Glc (module M00549, partly present)
(1) alpha-D-Glucose => alpha-D-Glucose 6-phosphate. ATP + alpha-D-Glucose <=> ADP + alpha-D-Glucose 6-phosphate (R01786, EC 2.7.1.2). Catalysed by glucokinase: glk (KKKWG1_0875).
(2) alpha-D-Glucose 6-phosphate => D-Glucose 1-phosphate. Reaction R00959.
(3) D-Glucose 1-phosphate => UDP-glucose. UTP + D-Glucose 1-phosphate <=> Diphosphate + UDP-glucose (R00289, EC 2.7.7.9). Catalysed by UTP--glucose-1-phosphate uridylyltransferase: galU (KKKWG1_0042).

GDP-DDmanHep biosynthesis, sedoheptulose-7P => GDP-DDmanHep (module M01028, partly present)
(1) Sedoheptulose 7-phosphate <=> D-glycero-alpha-D-manno-Heptose 7-phosphate (R09769, EC 5.3.1.28). Catalysed by D-sedoheptulose 7-phosphate isomerase: yraO.
(2) D-glycero-alpha-D-manno-Heptose 7-phosphate => D-glycero-alpha-D-manno-Heptose 1,7-bisphosphate. Reaction R09770.
(3) D-glycero-alpha-D-manno-Heptose 1,7-bisphosphate => D-glycero-alpha-D-manno-Heptose 1-phosphate. D-glycero-alpha-D-manno-Heptose 1,7-bisphosphate + H2O <=> D-glycero-alpha-D-manno-Heptose 1-phosphate + Orthophosphate (R09771, EC 3.1.3.83). Catalysed by D-glycero-D-manno-heptose 1,7-bisphosphate phosphatase: gmhB.
(4) D-glycero-alpha-D-manno-Heptose 1-phosphate => GDP-D-glycero-alpha-D-manno-heptose. Reaction R09772.

Further reactions
  CDP-4-dehydro-6-deoxy-D-glucose => CDP-4-dehydro-3,6-dideoxy-D-glucose. CDP-4-dehydro-3,6-dideoxy-D-glucose + NAD+ + H2O <=> CDP-4-dehydro-6-deoxy-D-glucose + NADH + H+ (R03391, EC 1.17.1.1). Catalysed by CDP-4-dehydro-6-deoxyglucose reductase, E3: KKKWG1_1791.
  CDP-4-dehydro-6-deoxy-D-glucose => CDP-4-dehydro-3,6-dideoxy-D-glucose. CDP-4-dehydro-3,6-dideoxy-D-glucose + NADP+ + H2O <=> CDP-4-dehydro-6-deoxy-D-glucose + NADPH + H+ (R03392, EC 1.17.1.1). Catalysed by CDP-4-dehydro-6-deoxyglucose reductase, E3: KKKWG1_1791.
  D-Mannose 6-phosphate <=> D-Mannose 1-phosphate (R01818, EC 5.4.2.8). Catalysed by phosphomannomutase: KKKWG1_0717.
  alpha-D-Glucose 6-phosphate <=> D-Fructose 6-phosphate (R13199, EC 5.3.1.9). Catalysed by glucose-6-phosphate isomerase: pgi (KKKWG1_0887).
  UDP-L-arabinose <=> UDP-L-arabinofuranose (R09009, EC 5.4.99.9). Catalysed by UDP-galactopyranose mutase: rfbD.
  N-Acetyl-D-glucosamine => N-Acetyl-alpha-D-glucosamine 1-phosphate. N-Acetyl-D-glucosamine + ATP <=> N-Acetyl-alpha-D-glucosamine 1-phosphate + ADP (R08968, EC 2.7.1.162, 2.7.1.-). Catalysed by N-acetylmuramate 1-kinase: KKKWG1_0041.

Modules complete in this genome
  CMP-KDO biosynthesis, ribulose-5P => CMP-KDO (M00063)
  ADP-LDmanHep biosynthesis, sedoheptulose-7P => ADP-LDmanHep (M00064)
  dTDP-L-Rha biosynthesis, Glc-1P => dTDP-L-Rha (M00793)
  UDP-GlcNAc biosynthesis, prokaryotes, Fru-6P => UDP-GlcNAc (M00909)
  UDP-MurNAc biosynthesis, Fru-6P => UDP-MurNAc (M00995)
  UDP-MurNAc biosynthesis, anhMurNAc => UDP-MurNAc (M00996)
  UDP-Galf biosynthesis, UDP-Glc => UDP-Galf (M01004)
